. (ModelSEED/MicrobiomeNotebooks): Glycerolipid metabolism
Organism: Dorea longicatena DSM 13814
4 reactions and 9 genes.
The model file names no subsystems; reactions are grouped by the subsystem or pathway that their identifiers have in BiGG, VMH, KEGG or MetaCyc, so a group may be only a fragment of its pathway.

1. glycerol:NAD+ 2-oxidoreductase (rxn00762_c0), EC 1.1.1.6
   NAD + Glycerol <=> NADH + H+ + Glycerone  (cytosol)
   Genes: KJIPPC_01950 or KJIPPC_01960

2. ATP:glycerol 3-phosphotransferase (rxn00615_c0), EC 2.7.1.30
   ATP + Glycerol => ADP + H+ + Glycerol-3-phosphate  (cytosol)
   Genes: KJIPPC_01860

3. Glycerol:NAD+ oxidoreductase (rxn00763_c0), EC 1.1.1.-, 1.1.1.1, 1.1.1.21
   NAD + Glycerol <=> NADH + H+ + D-Glyceraldehyde  (cytosol)
   Genes: KJIPPC_02095 or KJIPPC_02450 or KJIPPC_06330 or KJIPPC_10550 or KJIPPC_10945

4. D-Glyceraldehyde:NAD+ oxidoreductase (rxn01286_c0), EC 1.2.1.3
   H2O + NAD + D-Glyceraldehyde => NADH + 2 H+ + Glycerate  (cytosol)
   Genes: KJIPPC_02090

Genes: KJIPPC_01950, KJIPPC_01960, KJIPPC_01860, KJIPPC_02095, KJIPPC_02450, KJIPPC_06330, KJIPPC_10550, KJIPPC_10945, KJIPPC_02090